One subsystem of akk_GCF_018847155.1 (Zhangjyfree/fast-mic-manuscript), a genome-scale metabolic model of an organism or community that the file does not name: 12 reactions and 3 genes.

1. methionine aminotransferase, EC 2.6.1.1, 2.6.1.57, 2.6.1.5, 2.6.1.27
   L-Tyrosine + 4-methylthio 2-oxobutyrate <-> L-Methionine + p-hydroxyphenylpyruvate  (cytosol)
   Genes: NZ_CP072024_1_1769 or NZ_CP072024_1_1950 or NZ_CP072024_1_2326

2. 2-keto-4-methylthiobutyrate transamination, EC 2.6.1.1, 2.6.1.57, 2.6.1.27
   L-Glutamate + 4-methylthio 2-oxobutyrate <-> L-Methionine + 2-Oxoglutarate  (cytosol)
   Genes: NZ_CP072024_1_1769 or NZ_CP072024_1_1950 or NZ_CP072024_1_2326

3. L-Aspartate:2-oxoglutarate aminotransferase, EC 2.6.1.1, 2.6.1.57, 2.6.1.27
   2-Oxoglutarate + L-Aspartate <-> Oxaloacetate + L-Glutamate  (cytosol)
   Genes: NZ_CP072024_1_1769 or NZ_CP072024_1_1950 or NZ_CP072024_1_2326

4. L-Tryptophan:2-oxoglutarate aminotransferase, EC 2.6.1.1, 2.6.1.57, 2.6.1.27
   2-Oxoglutarate + L-Tryptophan <-> L-Glutamate + Indolepyruvate  (cytosol)
   Genes: NZ_CP072024_1_1769 or NZ_CP072024_1_1950 or NZ_CP072024_1_2326

5. L-Phenylalanine:2-oxoglutarate aminotransferase, EC 2.6.1.1, 2.6.1.57, 2.6.1.27
   2-Oxoglutarate + L-Phenylalanine <-> L-Glutamate + Phenylpyruvate  (cytosol)
   Genes: NZ_CP072024_1_1769 or NZ_CP072024_1_1950 or NZ_CP072024_1_2326

6. L-Tyrosine:2-oxoglutarate aminotransferase, EC 2.6.1.1, 2.6.1.57, 2.6.1.27
   2-Oxoglutarate + L-Tyrosine <-> L-Glutamate + p-hydroxyphenylpyruvate  (cytosol)
   Genes: NZ_CP072024_1_1769 or NZ_CP072024_1_1950 or NZ_CP072024_1_2326

7. L-Cysteine:2-oxoglutarate aminotransferase, EC 2.6.1.1, 2.6.1.57, 2.6.1.27
   2-Oxoglutarate + L-Cysteine <-> L-Glutamate + Mercaptopyruvate  (cytosol)
   Genes: NZ_CP072024_1_1769 or NZ_CP072024_1_1950 or NZ_CP072024_1_2326

8. L-Cysteate:2-oxoglutarate aminotransferase, EC 2.6.1.1, 2.6.1.57, 2.6.1.27
   2-Oxoglutarate + L-Cysteate <-> L-Glutamate + 3-Sulfopyruvate  (cytosol)
   Genes: NZ_CP072024_1_1769 or NZ_CP072024_1_1950 or NZ_CP072024_1_2326

9. 3-Sulfino-L-alanine:2-oxoglutarate aminotransferase, EC 2.6.1.1, 2.6.1.57, 2.6.1.27
   2-Oxoglutarate + 3-Sulfinoalanine <-> L-Glutamate + 3-Sulfinopyruvate  (cytosol)
   Genes: NZ_CP072024_1_1769 or NZ_CP072024_1_1950 or NZ_CP072024_1_2326

10. 5-Hydroxy-L-tryptophan:2-oxoglutarate aminotransferase, EC 2.6.1.1, 2.6.1.57, 2.6.1.27
   2-Oxoglutarate + 5-Hydroxy-L-tryptophan <-> L-Glutamate + 5-Hydroxyindolepyruvate  (cytosol)
   Genes: NZ_CP072024_1_1769 or NZ_CP072024_1_1950 or NZ_CP072024_1_2326

11. L-erythro-4-Hydroxyglutamate:2-oxoglutarate aminotransferase, EC 2.6.1.1, 2.6.1.57, 2.6.1.27
   2-Oxoglutarate + (2S,4R)-2-amino-4-hydroxypentanedioate <-> L-Glutamate + (2R)-2-hydroxy-4-oxopentanedioate  (cytosol)
   Genes: NZ_CP072024_1_1769 or NZ_CP072024_1_1950 or NZ_CP072024_1_2326

12. L-arogenate:2-oxoglutarate aminotransferase, EC 2.6.1.1, 2.6.1.57, 2.6.1.27
   Oxaloacetate + Pretyrosine <-> L-Aspartate + Prephenate  (cytosol)
   Genes: NZ_CP072024_1_1769 or NZ_CP072024_1_1950 or NZ_CP072024_1_2326

Subsystem: L-tyrosine degradation I